One subsystem of Model Exported from COBRA Toolbox (emilpaulitz/PCM), a genome-scale metabolic model of Arabidopsis thaliana: 4 reactions and 26 genes.

1. alpha-D-Glucose 6-phosphate ketol-isomerase, EC 5.3.1.9
   alpha-D-Glucose 6-phosphate <=> D-Fructose 6-phosphate  (chloroplast)
   Genes: CFC21_017968 or CFC21_072000 or CFC21_077992 or CFC21_077995 or lcl_CM022214.1_prot_KAF7002480.1_4474 or lcl_CM022223.1_prot_KAF7059277.1_3024 or lcl_CM022224.1_prot_KAF7065934.1_3154 or lcl_CM022225.1_prot_KAF7072921.1_3292 or lcl_CM022225.1_prot_KAF7072926.1_3297

2. Phosphoglucomutase, EC 5.4.2.2
   beta-D-glucose 6-phosphate <=> Glucose 1-phosphate  (chloroplast)
   Genes: CFC21_056434 or lcl_CM022221.1_prot_KAF7047511.1_617 or lcl_CM022222.1_prot_KAF7052336.1_577

3. alpha-D-glucose 1,6-phosphomutase, EC 5.4.2.2
   2 H+, proton + Glucose 1-phosphate <=> D-Glucose 6-phosphate  (chloroplast)
   Genes: CFC21_056434

4. G1P adenylyltransferase, EC 2.7.7.27
   Adenosine 5-triphosphate + H+, proton + Glucose 1-phosphate => Diphosphate, Pyrophosphate + ADP-Glucose  (chloroplast)
   Genes: (APS2 [At1g05610] and APL2 [At1g27680]) or (APS2 [At1g05610] and APL4 [At2g21590]) or (APS2 [At1g05610] and APL3 [At4g39210]) or (APS2 [At1g05610] and (lcl_CM022223.1_prot_KAF7061856.1_5689 or lcl_CM022224.1_prot_KAF7068679.1_5986 or lcl_CM022225.1_prot_KAF7075672.1_6156 or lcl_CM022225.1_prot_KAF7075673.1_6155)) or (APL2 [At1g27680] and (lcl_CM022224.1_prot_KAF7065128.1_2316 or lcl_CM022225.1_prot_KAF7072083.1_2430 or lcl_CM022229.1_prot_KAF7095842.1_3507 or lcl_CM022229.1_prot_KAF7095843.1_3508 or lcl_CM022231.1_prot_KAF7108919.1_3512 or lcl_CM022231.1_prot_KAF7108920.1_3511)) or (APL4 [At2g21590] and (lcl_CM022224.1_prot_KAF7065128.1_2316 or lcl_CM022225.1_prot_KAF7072083.1_2430 or lcl_CM022229.1_prot_KAF7095842.1_3507 or lcl_CM022229.1_prot_KAF7095843.1_3508 or lcl_CM022231.1_prot_KAF7108919.1_3512 or lcl_CM022231.1_prot_KAF7108920.1_3511)) or (APL3 [At4g39210] and (lcl_CM022224.1_prot_KAF7065128.1_2316 or lcl_CM022225.1_prot_KAF7072083.1_2430 or lcl_CM022229.1_prot_KAF7095842.1_3507 or lcl_CM022229.1_prot_KAF7095843.1_3508 or lcl_CM022231.1_prot_KAF7108919.1_3512 or lcl_CM022231.1_prot_KAF7108920.1_3511)) or ((lcl_CM022223.1_prot_KAF7061856.1_5689 or lcl_CM022224.1_prot_KAF7068679.1_5986 or lcl_CM022225.1_prot_KAF7075672.1_6156 or lcl_CM022225.1_prot_KAF7075673.1_6155) and (lcl_CM022224.1_prot_KAF7065128.1_2316 or lcl_CM022225.1_prot_KAF7072083.1_2430 or lcl_CM022229.1_prot_KAF7095842.1_3507 or lcl_CM022229.1_prot_KAF7095843.1_3508 or lcl_CM022231.1_prot_KAF7108919.1_3512 or lcl_CM022231.1_prot_KAF7108920.1_3511))

Subsystem: MetaCyc:starch biosynthesis